GCF_000154205.1_ASM15420v1_genomic (zimmmermann-kogadeeva-group/GEMsembler): suberin monomers biosynthesis
Organism: an organism or community that the file does not name
50 reactions and 3 genes.

reaction | equation | compartment | EC | gene rule | PMID
L-phenylalanine ammonia-lyase (trans-cinnamate-forming) | L-Phenylalanine -> NH3 + (E)-Cinnamate | cytosol | 4.3.1.23, 4.3.1.25 | NZ_DS362238.1_25397_23910 | -
Butanoate:CoA ligase (AMP-forming) | ATP + CoA + Butyrate -> H+ + AMP + PPi + Butyryl-CoA | cytosol | 6.2.1.3 | NZ_DS362248.1_96047_94275 | -
S-Adenosyl-L-methionine:caffeoyl-CoA 3-O-methyltransferase | S-Adenosyl-L-methionine + Caffeoyl-CoA <-> H+ + S-Adenosyl-homocysteine + Feruloyl-CoA | cytosol | 2.1.1.104 | NZ_DS362248.1_324423_323806 | -
S-adenosyl-L-methionine:caffeoyl-CoA 3-O-methyltransferase | S-Adenosyl-L-methionine + 5-Hydroxyferuloyl-CoA <-> 2 H+ + S-Adenosyl-homocysteine + Sinapoyl-CoA | cytosol | 2.1.1.104 | NZ_DS362248.1_324423_323806 | -
FACOAL140(ISO) | ATP + CoA + fa1 -> AMP + PPi + fa1coa | cytosol | 6.2.1.3 | NZ_DS362248.1_96047_94275 | -
FACOAL150(anteiso) | ATP + CoA + fa4 -> AMP + PPi + fa4coa | cytosol | 6.2.1.3 | NZ_DS362248.1_96047_94275 | -
FACOAL150(ISO) | ATP + CoA + fa3 -> AMP + PPi + fa3coa | cytosol | 6.2.1.3 | NZ_DS362248.1_96047_94275 | -
FACOAL160(ISO) | ATP + CoA + fa6 -> AMP + PPi + fa6coa | cytosol | 6.2.1.3 | NZ_DS362248.1_96047_94275 | -
FACOAL170(anteiso) | ATP + CoA + fa12 -> AMP + PPi + fa12coa | cytosol | 6.2.1.3 | NZ_DS362248.1_96047_94275 | -
FACOAL170(ISO) | ATP + CoA + fa11 -> AMP + PPi + fa11coa | cytosol | 6.2.1.3 | NZ_DS362248.1_96047_94275 | -
fatty-acid-CoA ligase (decanoate transport via vectoral Co-A coupling) | ATP [cytosol] + CoA [cytosol] + H+ [extracellular space] + Decanoate [extracellular space] -> 2 H+ [cytosol] + AMP [cytosol] + PPi [cytosol] + Decanoyl-CoA [cytosol] | several | 6.2.1.3 | NZ_DS362248.1_96047_94275 | -
decanoyl-CoA hydrolase | H2O + Decanoyl-CoA -> H+ + CoA + Decanoate | cytosol | 3.1.2.2 | - | -
fatty-acid--CoA ligase (decanoate), peroxisomal | ATP + CoA + Decanoate -> H+ + AMP + PPi + Decanoyl-CoA | cytosol | 6.2.1.3 | NZ_DS362248.1_96047_94275 | -
fatty-acid-CoA ligase (dodecanoate transport via vectoral Co-A coupling) | ATP [cytosol] + CoA [cytosol] + H+ [extracellular space] + ddca [extracellular space] -> 2 H+ [cytosol] + AMP [cytosol] + PPi [cytosol] + Lauroyl-CoA [cytosol] | several | 6.2.1.3 | NZ_DS362248.1_96047_94275 | -
lauroyl-CoA hydrolase | H2O + Lauroyl-CoA -> H+ + CoA + ddca | cytosol | 3.1.2.2 | - | -
acyl-coenzyme A ligase | ATP + CoA + ddca -> H+ + AMP + PPi + Lauroyl-CoA | cytosol | 6.2.1.3 | NZ_DS362248.1_96047_94275 | -
fatty-acid-CoA ligase (tetradecanoate transport via vectoral Co-A coupling) | ATP [cytosol] + CoA [cytosol] + H+ [extracellular space] + Myristic acid [extracellular space] -> 2 H+ [cytosol] + AMP [cytosol] + PPi [cytosol] + Myristoyl-CoA [cytosol] | several | 6.2.1.3 | NZ_DS362248.1_96047_94275 | -
myristoyl-CoA hydrolase | H2O + Myristoyl-CoA -> H+ + CoA + Myristic acid | cytosol | 3.1.2.2 | - | -
acyl-coenzyme A ligase | ATP + CoA + Myristic acid -> H+ + AMP + PPi + Myristoyl-CoA | cytosol | 6.2.1.3 | NZ_DS362248.1_96047_94275 | -
fatty-acid-CoA ligase (tetradecenoate transport via vectoral Co-A coupling) | ATP [cytosol] + CoA [cytosol] + H+ [extracellular space] + tetradecenoate [extracellular space] -> H+ [cytosol] + AMP [cytosol] + PPi [cytosol] + Tetradecenoyl-CoA [cytosol] | several | 6.2.1.3 | NZ_DS362248.1_96047_94275 | -
fatty-acid-CoA ligase (hexadecanoate transport via vectoral Co-A coupling) | ATP [cytosol] + CoA [cytosol] + H+ [extracellular space] + Palmitate [extracellular space] -> 2 H+ [cytosol] + AMP [cytosol] + PPi [cytosol] + Palmitoyl-CoA [cytosol] | several | 6.2.1.3 | NZ_DS362248.1_96047_94275 | -
Palmitoyl-CoA hydrolase | H2O + Palmitoyl-CoA -> H+ + CoA + Palmitate | cytosol | 3.1.2.2 | - | -
Palmitate:CoA ligase (AMP-forming) | ATP + CoA + Palmitate -> H+ + AMP + PPi + Palmitoyl-CoA | cytosol | 6.2.1.3 | NZ_DS362248.1_96047_94275 | -
fatty-acid-CoA ligase (hexadecenoate transport via vectoral Co-A coupling) | ATP [cytosol] + CoA [cytosol] + H+ [extracellular space] + hexadecenoate [extracellular space] -> H+ [cytosol] + AMP [cytosol] + PPi [cytosol] + Hexadecenoyl-CoA [cytosol] | several | 6.2.1.3 | NZ_DS362248.1_96047_94275 | -
fatty-acid-CoA ligase (octadecanoate transport via vectoral Co-A coupling) | ATP [cytosol] + CoA [cytosol] + H+ [extracellular space] + ocdca [extracellular space] -> 2 H+ [cytosol] + AMP [cytosol] + PPi [cytosol] + strcoa [cytosol] | several | 6.2.1.3 | NZ_DS362248.1_96047_94275 | -
Stearoyl-CoA hydrolase | H2O + strcoa -> H+ + CoA + ocdca | cytosol | 3.1.2.2 | - | -
acyl-coenzyme A ligase | ATP + CoA + ocdca -> H+ + AMP + PPi + strcoa | cytosol | 6.2.1.3 | NZ_DS362248.1_96047_94275 | -
fatty-acid-CoA ligase (octadecenoate transport via vectoral Co-A coupling) | ATP [cytosol] + CoA [cytosol] + H+ [extracellular space] + octadecenoate [extracellular space] -> H+ [cytosol] + AMP [cytosol] + PPi [cytosol] + Octadecenoyl-CoA [cytosol] | several | 6.2.1.3 | NZ_DS362248.1_96047_94275 | -
fatty-acid-CoA ligase (hexanoate transport via vectoral Co-A coupling) | ATP [cytosol] + CoA [cytosol] + H+ [extracellular space] + Hexanoate [extracellular space] -> 2 H+ [cytosol] + AMP [cytosol] + PPi [cytosol] + Hexanoyl-CoA [cytosol] | several | 6.2.1.3 | NZ_DS362248.1_96047_94275 | -
fatty-acid-CoA ligase (octanoate transport via vectoral Co-A coupling) | ATP [cytosol] + CoA [cytosol] + H+ [extracellular space] + octanoate [extracellular space] -> 2 H+ [cytosol] + AMP [cytosol] + PPi [cytosol] + Octanoyl-CoA [cytosol] | several | 6.2.1.3 | NZ_DS362248.1_96047_94275 | -
octanoyl-CoA ligase | ATP + CoA + octanoate -> H+ + AMP + PPi + Octanoyl-CoA | cytosol | 6.2.1.3 | NZ_DS362248.1_96047_94275 | -
fatty-acid--CoA ligase (octadecynoate) | ATP + CoA + octadecynoate -> AMP + PPi + Octadecynoyl-CoA | cytosol | 6.2.1.3 | NZ_DS362248.1_96047_94275 | -
fatty-acid--CoA ligase (Iso-C16:1) | ATP + CoA + Fatty acid (Iso-C16:1) <-> H+ + AMP + PPi + Iso-C16:1 CoA | cytosol | 6.2.1.3 | NZ_DS362248.1_96047_94275 | -
fatty-acid--CoA ligase (anteiso-C17:1) | ATP + CoA + Fatty acid (Anteiso-C17:1) <-> H+ + AMP + PPi + Anteiso-C17:1 CoA | cytosol | 6.2.1.3 | NZ_DS362248.1_96047_94275 | -
fatty-acid--CoA ligase (Iso-C17:1) | ATP + CoA + Fatty acid (Iso-C17:1) <-> H+ + AMP + PPi + Iso-C17:1 CoA | cytosol | 6.2.1.3 | NZ_DS362248.1_96047_94275 | -
fatty-acid--CoA ligase (Iso-C14:0) | ATP + CoA + fa1 -> AMP + PPi + Iso-C14:0 CoA | cytosol | 6.2.1.3 | NZ_DS362248.1_96047_94275 | -
fatty-acid--CoA ligase (anteiso-C15:0) | ATP + CoA + fa4 -> AMP + PPi + Anteiso-C15:0 CoA | cytosol | 6.2.1.3 | NZ_DS362248.1_96047_94275 | -
fatty-acid--CoA ligase (Iso-C15:0) | ATP + CoA + fa3 -> AMP + PPi + Iso-C15:0 CoA | cytosol | 6.2.1.3 | NZ_DS362248.1_96047_94275 | -
fatty-acid--CoA ligase (Iso-C16:0) | ATP + CoA + fa6 -> AMP + PPi + Iso-C16:0 CoA | cytosol | 6.2.1.3 | NZ_DS362248.1_96047_94275 | -
fatty-acid--CoA ligase (Iso-C17:0) | ATP + CoA + fa11 -> AMP + PPi + Iso-C17:0 CoA | cytosol | 6.2.1.3 | NZ_DS362248.1_96047_94275 | -
Icosanoyl-CoA hydrolase | H2O + Icosanoyl-CoA -> 2 H+ + CoA + Arachidic acid | cytosol | 3.1.2.2 | - | -
Oleoyl-CoA hydrolase | H2O + Oleoyl-CoA -> H+ + CoA + Oleate | cytosol | 3.1.2.2 | - | -
acyl coa transferase (c18:1(c9)) | ATP + CoA + Oleate -> H+ + AMP + PPi + cis-octadec-9-enoyl-coa | cytosol | 6.2.1.3 | NZ_DS362248.1_96047_94275 | -
Linoleoyl-CoA hydrolase | H2O + Linoleoyl-CoA -> 2 H+ + CoA + Linoleate | cytosol | 3.1.2.2 | - | -
rxn11713 | H2O + alpha-Linolenoyl-CoA -> 2 H+ + CoA + Linolenate | cytosol | 3.1.2.2 | - | -
rxn11714 | H2O + (5Z,8Z,11Z,14Z,17Z)-Icosapentaenoyl-CoA -> 2 H+ + CoA + Eicosapentaenoic acid | cytosol | 3.1.2.2 | - | -
rxn11715 | H2O + (4Z,7Z,10Z,13Z,16Z,19Z)-Docosahexaenoyl-CoA -> 2 H+ + CoA + Docosahexaenoic acid | cytosol | 3.1.2.2 | - | -
rxn11716 | H2O + gamma-Linolenoyl-CoA -> 2 H+ + CoA + Gamolenic acid | cytosol | 3.1.2.2 | - | -
rxn11717 | H2O + 8,11,14-Icosatrienoyl-CoA -> 2 H+ + CoA + 8,11,14-Icosatrienoate | cytosol | 3.1.2.2 | - | -
rxn11718 | H2O + Arachidonyl-CoA -> 2 H+ + CoA + Arachidonate | cytosol | 3.1.2.2 | - | -

Genes: NZ_DS362238.1_25397_23910, NZ_DS362248.1_96047_94275, NZ_DS362248.1_324423_323806